A KEGG organism pathway
Organism: Streptomyces violascens (Prokaryotes > Bacteria > Actinomycetota > Streptomyces)
Derived from the reference map by orthology, which does not show that the pathway is active here.

Reaction sequence 1
(1) D-Fructose 6-phosphate => D-Glucosamine 6-phosphate. L-Glutamine + D-Fructose 6-phosphate <=> L-Glutamate + D-Glucosamine 6-phosphate (R00768, EC 2.6.1.16). Catalysed by glutamine---fructose-6-phosphate transaminase (isomerizing): glmS (HWN34_19075), glmS (HWN34_21145).
(2) D-Glucosamine 6-phosphate => alpha-D-Glucosamine 1-phosphate. alpha-D-Glucosamine 1-phosphate <=> D-Glucosamine 6-phosphate (R02060, EC 5.4.2.10). Catalysed by phosphoglucosamine mutase: HWN34_19055.
(3) alpha-D-Glucosamine 1-phosphate => N-Acetyl-alpha-D-glucosamine 1-phosphate. Acetyl-CoA + alpha-D-Glucosamine 1-phosphate <=> CoA + N-Acetyl-alpha-D-glucosamine 1-phosphate (R05332, EC 2.3.1.157). Catalysed by bifunctional UDP-N-acetylglucosamine pyrophosphorylase / glucosamine-1-phosphate N-acetyltransferase: glmU (HWN34_10990).
(4) N-Acetyl-alpha-D-glucosamine 1-phosphate => UDP-N-acetyl-alpha-D-glucosamine. UTP + N-Acetyl-alpha-D-glucosamine 1-phosphate <=> Diphosphate + UDP-N-acetyl-alpha-D-glucosamine (R00416, EC 2.7.7.23). Catalysed by bifunctional UDP-N-acetylglucosamine pyrophosphorylase / glucosamine-1-phosphate N-acetyltransferase: glmU.
(5) UDP-N-acetyl-alpha-D-glucosamine => UDP-N-acetyl-3-(1-carboxyvinyl)-D-glucosamine. Phosphoenolpyruvate + UDP-N-acetyl-alpha-D-glucosamine <=> UDP-N-acetyl-3-(1-carboxyvinyl)-D-glucosamine + Orthophosphate (R00660, EC 2.5.1.7). Catalysed by UDP-N-acetylglucosamine 1-carboxyvinyltransferase: HWN34_04610, murA (HWN34_09880).
(6) UDP-N-acetyl-3-(1-carboxyvinyl)-D-glucosamine => UDP-N-acetylmuramate. UDP-N-acetylmuramate + NAD+ <=> UDP-N-acetyl-3-(1-carboxyvinyl)-D-glucosamine + NADH + H+ (R03191, EC 1.3.1.98). Catalysed by UDP-N-acetylmuramate dehydrogenase: HWN34_18745. Alternatively: UDP-N-acetylmuramate + NADP+ <=> UDP-N-acetyl-3-(1-carboxyvinyl)-D-glucosamine + NADPH + H+ (R03192, EC 1.3.1.98). Catalysed by UDP-N-acetylmuramate dehydrogenase: HWN34_18745.

Reaction sequence 2
(1) D-Fructose 6-phosphate <=> D-Mannose 6-phosphate. D-Mannose 6-phosphate <=> D-Fructose 6-phosphate (R00772, EC 5.3.1.8). Catalysed by mannose-6-phosphate isomerase: manA (HWN34_10240).
(2) D-Mannose 6-phosphate <=> D-Mannose 1-phosphate (R01818, EC 5.4.2.8). Catalysed by phosphomannomutase: HWN34_10260, HWN34_20275; mannose-1-phosphate guanylyltransferase / phosphomannomutase: HWN34_27525.
(3) D-Mannose 1-phosphate => GDP-mannose. GTP + D-Mannose 1-phosphate <=> Diphosphate + GDP-mannose (R00885, EC 2.7.7.13). Catalysed by mannose-1-phosphate guanylyltransferase: HWN34_10320; mannose-1-phosphate guanylyltransferase / phosphomannomutase: HWN34_27525.
(4) GDP-mannose => GDP-4-dehydro-6-deoxy-D-mannose. GDP-mannose <=> GDP-4-dehydro-6-deoxy-D-mannose + H2O (R00888, EC 4.2.1.47). Catalysed by GDPmannose 4,6-dehydratase: HWN34_29595.
(5) GDP-4-dehydro-6-deoxy-D-mannose => GDP-4-amino-4,6-dideoxy-alpha-D-mannose. GDP-4-amino-4,6-dideoxy-alpha-D-mannose + 2-Oxoglutarate <=> GDP-4-dehydro-6-deoxy-D-mannose + L-Glutamate (R10460, EC 2.6.1.102). Catalysed by perosamine synthetase: HWN34_29660.

Reaction sequence 3
(1) alpha-D-Glucose => alpha-D-Glucose 6-phosphate. ATP + alpha-D-Glucose <=> ADP + alpha-D-Glucose 6-phosphate (R01786, EC 2.7.1.2). Catalysed by glucokinase: HWN34_01425, HWN34_03665, HWN34_12670, HWN34_24015, HWN34_28970. Alternatively: Polyphosphate + alpha-D-Glucose <=> Polyphosphate + alpha-D-Glucose 6-phosphate (R02189, EC 2.7.1.63). Catalysed by polyphosphate glucokinase: HWN34_20950.
(2) alpha-D-Glucose 6-phosphate => D-Glucose 1-phosphate. D-Glucose 1-phosphate <=> alpha-D-Glucose 6-phosphate (R00959, EC 5.4.2.2). Catalysed by phosphoglucomutase: HWN34_28160.
(3) D-Glucose 1-phosphate => UDP-glucose. UTP + D-Glucose 1-phosphate <=> Diphosphate + UDP-glucose (R00289, EC 2.7.7.9). Catalysed by UTP--glucose-1-phosphate uridylyltransferase: galU (HWN34_11345).

Reaction sequence 4
(1) alpha-D-Galactose => alpha-D-Galactose 1-phosphate. ATP + alpha-D-Galactose <=> ADP + alpha-D-Galactose 1-phosphate (R01092, EC 2.7.1.6). Catalysed by galactokinase: galK (HWN34_11070).
(2) alpha-D-Galactose 1-phosphate => UDP-alpha-D-galactose. UDP-glucose + alpha-D-Galactose 1-phosphate <=> D-Glucose 1-phosphate + UDP-alpha-D-galactose (R00955, EC 2.7.7.12). Catalysed by UDPglucose--hexose-1-phosphate uridylyltransferase: galT (HWN34_11080).

Further reactions
N-Acetyl-D-mannosamine 6-phosphate => N-Acetylneuraminate 9-phosphate. N-Acetylneuraminate 9-phosphate + Orthophosphate <=> N-Acetyl-D-mannosamine 6-phosphate + Phosphoenolpyruvate + H2O (R04435, EC 2.5.1.56). Catalysed by N-acetylneuraminate synthase: HWN34_20045.
D-glycero-beta-D-manno-Heptose 1-phosphate => ADP-D-glycero-beta-D-manno-heptose. ATP + D-glycero-beta-D-manno-Heptose 1-phosphate <=> Diphosphate + ADP-D-glycero-beta-D-manno-heptose (R05644, EC 2.7.7.70). Catalysed by D-glycero-beta-D-manno-heptose 1-phosphate adenylyltransferase: HWN34_28185.
UDP-N-acetyl-alpha-D-glucosamine => UDP-N-acetyl-2-amino-2-deoxy-D-glucuronate. UDP-N-acetyl-alpha-D-glucosamine + 2 NAD+ + H2O <=> UDP-N-acetyl-2-amino-2-deoxy-D-glucuronate + 2 NADH + 2 H+ (R00421, EC 1.1.1.136). Catalysed by UDP-N-acetyl-D-glucosamine dehydrogenase: HWN34_19290.
N-Acetyl-D-mannosamine => N-Acetylneuraminate. N-Acetylneuraminate + Orthophosphate <=> N-Acetyl-D-mannosamine + Phosphoenolpyruvate + H2O (R01804, EC 2.5.1.56). Catalysed by N-acetylneuraminate synthase: HWN34_20045.
UDP-glucose => UDP-glucuronate. UDP-glucose + H2O + 2 NAD+ <=> UDP-glucuronate + 2 NADH + 2 H+ (R00286, EC 1.1.1.22). Catalysed by UDPglucose 6-dehydrogenase: HWN34_10445.
UDP-glucose <=> UDP-alpha-D-galactose (R00291, EC 5.1.3.2). Catalysed by UDP-glucose 4-epimerase: galE (HWN34_10080), galE (HWN34_11075), HWN34_17940.
dTDP-6-deoxy-beta-L-talose <=> dTDP-L-rhamnose (R10279, EC 5.1.3.25). Catalysed by dTDP-L-rhamnose 4-epimerase: HWN34_12855.
alpha-D-Glucose 6-phosphate <=> D-Fructose 6-phosphate (R13199, EC 5.3.1.9). Catalysed by glucose-6-phosphate isomerase: pgi (HWN34_24865).
D-Fructose => D-Fructose 6-phosphate. ATP + D-Fructose <=> ADP + D-Fructose 6-phosphate (R00760, EC 2.7.1.4). Catalysed by fructokinase: HWN34_03825.

The pathway described above: Biosynthesis of nucleotide sugars - Streptomyces violascens
KEGG pathway svio01250
Class: Pathway map

Modules complete in this genome
UDP-Glc biosynthesis, Glc => UDP-Glc (M00549)
UDP-Gal biosynthesis, Gal => UDP-Gal (M00554)
UDP-GlcNAc biosynthesis, prokaryotes, Fru-6P => UDP-GlcNAc (M00909)
UDP-MurNAc biosynthesis, Fru-6P => UDP-MurNAc (M00995)
GDP-D-Rha4N biosynthesis, Fru-6P => GDP-D-Rha4N (M01006)
GDP-Man biosynthesis, Fru-6P => GDP-Man (M01000)
